De Novo Triacylglycerol Biosynthesis TG(16:0/20:2(11Z,14Z)/20:5(5Z,8Z,11Z,14Z,17Z)) (SMP0065357, PW066367)

Organism: Mus musculus
Category: Metabolic
Propagated by homology from PW033674

Summary
A triglyceride (TG, triacylglycerol, TAG, or triacylglyceride) is an ester derived from glycerol and three fatty acids. Triglycerides are the main constituents of body fat in humans and other animals, as well as vegetable fat. They are also present in the blood to enable the bidirectional transference of adipose fat and blood glucose from the liver, and are a major component of human skin oils (Wikipedia). De novo biosynthesis of triglycerides is also known as the phosphatidic acid pathway, and it is mainly associated with the liver and adipose tissue. All membrane-localized enzymes are coloured dark green in the image. First, dihydroxyacetone phosphate (or glycerone phosphate) from glycolysis is used by the cytosolic enzyme glycerol-3-phosphate dehydrogenase [NAD(+)] to synthesize sn-glycerol 3-phosphate. Second, the mitochondrial outer membrane enzyme glycerol-3-phosphate acyltransferase esterifies an acyl-group to the sn-1 position of sn-glycerol 3-phosphate to form 1-acyl-sn-glycerol 3-phosphate (lysophosphatidic acid or LPA). The next three steps are localized to the endoplasmic reticulum membrane. The enzyme 1-acyl-sn-glycerol-3-phosphate acyltransferase converts LPA into phosphatidic acid (1,2-diacyl-sn-glycerol 3-phosphate) by esterifying an acyl-group to the sn-2 position of the glycerol backbone. Next, magnesium-dependent phosphatidate phosphatase catalyzes the conversion of phosphatidic acid into diacylglycerol. Last, the enzyme diacylglycerol O-acyltransferase synthesizes triacylglycerol from diacylglycerol and a fatty acyl-CoA.

Reactions
1. NADH + Dihydroxyacetone phosphate + Hydrogen Ion => NAD + Glycerol 3-phosphate; catalysed by Glycerol-3-phosphate dehydrogenase [NAD(+)], cytoplasmic (Gpd1)
2. Palmityl-CoA + Glycerol 3-phosphate => Coenzyme A + LPA(16:0/0:0); catalysed by Glycerol-3-phosphate acyltransferase 1, mitochondrial (Gpam)
3. Transport: LPA(16:0/0:0) [Mitochondrial Outer Membrane] => LPA(16:0/0:0) [Endoplasmic Reticulum Membrane]
4. LPA(16:0/0:0) + Eicosadienoyl-CoA => Coenzyme A + PA(16:0/20:2(11Z,14Z)); catalysed by 1-acyl-sn-glycerol-3-phosphate acyltransferase beta (Agpat2)
5. Water + PA(16:0/20:2(11Z,14Z)) => DG(16:0/20:2(11Z,14Z)/0:0) + Phosphate; catalysed by Phosphatidate phosphatase LPIN1 (Lpin1)
6. Eicosapentaenoyl-CoA + DG(16:0/20:2(11Z,14Z)/0:0) => Coenzyme A + TG(16:0/20:2(11Z,14Z)/20:5(5Z,8Z,11Z,14Z,17Z)); catalysed by Diacylglycerol O-acyltransferase 1 (Dgat1)

Linked pathways
Glycolysis via Dihydroxyacetone phosphate

Proteins
Diacylglycerol O-acyltransferase 1 (Dgat1, Q9Z2A7); Glycerol-3-phosphate acyltransferase 1, mitochondrial (Gpam, Q61586); Phosphatidate phosphatase LPIN1 (Lpin1, Q91ZP3); 1-acyl-sn-glycerol-3-phosphate acyltransferase beta (Agpat2, Q8K3K7); Glycerol-3-phosphate dehydrogenase [NAD(+)], cytoplasmic (Gpd1, P13707)

Metabolites
Coenzyme A; DG(16:0/20:2(11Z,14Z)/0:0); Dihydroxyacetone phosphate; Eicosadienoyl-CoA; Eicosapentaenoyl-CoA; Glycerol 3-phosphate; Hydrogen Ion; LPA(16:0/0:0); NAD; NADH; PA(16:0/20:2(11Z,14Z)); Palmityl-CoA; Phosphate; TG(16:0/20:2(11Z,14Z)/20:5(5Z,8Z,11Z,14Z,17Z)); Water

References
PMID 8944226